ecoli_k12-draft (kshitijtandon/fisabio-gapseq-workshop): 2,5-xylenol and 3,5-xylenol degradation
Organism: an organism or community that the file does not name
6 reactions and 10 genes.

- NAD + 2-phenylethanol <-> H+ + NADH + alpha-Tolualdehyde in the cytosol. Phenylethylalcohol:NAD+ oxidoreductase (EC 1.1.1.1), encoded by NP_415757.1.
- D-Citramalate <-> H2O + Citraconate in the cytosol. (R)-2-Methylmalate hydro-lyase (EC 4.2.1.35), encoded by NP_414613.1 and NP_414614.1.
- NAD + Tyrosol <-> H+ + NADH + 4-Hydroxyphenylacetaldehyde in the cytosol. 4-Hydroxyphenylethanol:NAD+ oxidoreductase (EC 1.1.1.1), encoded by NP_415757.1.
- H2O + NADP + p-Tolualdehyde <-> 2 H+ + NADPH + Toluate in the cytosol. p-Methylbenzaldehyde:NADP+ oxidoreductase (EC 1.2.1.28), encoded by NP_414846.1 or NP_415816.1 or NP_415933.1 or NP_415961.1 or NP_416042.2 or NP_417147.1 or NP_418045.4.
- H2O + NADP + o-Tolualdehyde <-> 2 H+ + NADPH + o-Toluate in the cytosol. rxn03934 (EC 1.2.1.28), encoded by NP_414846.1 or NP_415816.1 or NP_415933.1 or NP_415961.1 or NP_416042.2 or NP_417147.1 or NP_418045.4.
- H2O + NADP + m-Tolualdehyde <-> 2 H+ + NADPH + m-toluate in the cytosol. rxn03935 (EC 1.2.1.28), encoded by NP_414846.1 or NP_415816.1 or NP_415933.1 or NP_415961.1 or NP_416042.2 or NP_417147.1 or NP_418045.4.

Genes: NP_415757.1, NP_414613.1, NP_414614.1, NP_414846.1, NP_415816.1, NP_415933.1, NP_415961.1, NP_416042.2, NP_417147.1, NP_418045.4